# Cardiolipin Biosynthesis CL(i-12:0/a-21:0/i-20:0/a-13:0)[rac] (PW375953)

Organism: Homo sapiens
Category: Metabolic

## Summary
Cardiolipin (CL) is an important component of the inner mitochondrial membrane where it constitutes about 20% of the total lipid composition. It is essential for the optimal function of numerous enzymes that are involved in mitochondrial energy metabolism (Wikipedia). Cardiolipin biosynthesis occurs mainly in the mitochondria, but there also exists an alternative synthesis route for CDP-diacylglycerol that takes place in the endoplasmic reticulum. This second route may supplement this pathway. All membrane-localized enzymes are coloured dark green in the image. First, dihydroxyacetone phosphate (or glycerone phosphate) from glycolysis is used by the cytosolic enzyme glycerol-3-phosphate dehydrogenase [NAD(+)] to synthesize sn-glycerol 3-phosphate. Second, the mitochondrial outer membrane enzyme glycerol-3-phosphate acyltransferase esterifies an acyl-group to the sn-1 position of sn-glycerol 3-phosphate to form 1-acyl-sn-glycerol 3-phosphate (lysophosphatidic acid or LPA). Third, the enzyme 1-acyl-sn-glycerol-3-phosphate acyltransferase converts LPA into phosphatidic acid (PA or 1,2-diacyl-sn-glycerol 3-phosphate) by esterifying an acyl-group to the sn-2 position of the glycerol backbone. PA is then transferred to the inner mitochondrial membrane to continue cardiolipin synthesis. Fourth, magnesium-dependent phosphatidate cytidylyltransferase catalyzes the conversion of PA into CDP-diacylglycerol. Fifth, CDP-diacylglycerol--glycerol-3-phosphate 3-phosphatidyltransferase synthesizes phosphatidylglycerophosphate (PGP). Sixth, phosphatidylglycerophosphatase and protein-tyrosine phosphatase dephosphorylates PGP to form phosphatidylglycerol (PG). Last, cardiolipin synthase catalyzes the synthesis of cardiolipin by transferring a phosphatidyl group from a second CDP-diacylglycerol to PG. It requires a divalent metal cation cofactor.

## Reactions among these elements
1. Dihydroxyacetone phosphate + NADH => Glycerol 3-phosphate + NAD; catalyst: Glycerol-3-phosphate dehydrogenase [NAD(+)], cytoplasmic (GPD1)
2. Isododecanoyl-CoA + Glycerol 3-phosphate => Coenzyme A + LysoPA(i-12:0/0:0); catalyst: Glycerol-3-phosphate acyltransferase (GPAM)
3. LysoPA(i-12:0/0:0) + Anteisoheneicosanoyl-CoA => PA(i-12:0/a-21:0) + Coenzyme A; catalyst: 1-Acyl-sn-glycerol-3-phosphate acyltransferase epsilon (AGPAT5)
4. Cytidine triphosphate + PA(i-12:0/a-21:0) => Pyrophosphate + CDP-DG(i-12:0/a-21:0); catalyst: Phosphatidate cytidylyltransferase 2 (CDS2)
5. CDP-DG(i-12:0/a-21:0) + Glycerol 3-phosphate => PGP(i-12:0/a-21:0) + Cytidine monophosphate; catalyst: CDP-diacylglycerol--glycerol-3-phosphate 3-phosphatidyltransferase, mitochondrial (PGS1)

## Proteins
Glycerol-3-phosphate dehydrogenase [NAD(+)], cytoplasmic (GPD1, P21695); 1-Acyl-sn-glycerol-3-phosphate acyltransferase epsilon (AGPAT5, Q9NUQ2); Phosphatidate cytidylyltransferase 2 (CDS2, O95674); CDP-diacylglycerol--glycerol-3-phosphate 3-phosphatidyltransferase, mitochondrial (PGS1, Q32NB8); Phosphatidylglycerophosphatase and protein-tyrosine phosphatase 1 (PTPMT1, Q8WUK0); Cardiolipin synthase (CRLS1, Q9UJA2); Glycerol-3-phosphate acyltransferase

## Genes in the diagram
GPAM

## Metabolites
Anteisoheneicosanoyl-CoA; CDP-DG(i-12:0/a-21:0); CDP-DG(i-20:0/a-13:0); Coenzyme A; Cytidine monophosphate; Cytidine triphosphate; Dihydroxyacetone phosphate; Glycerol 3-phosphate; Hydrogen Ion; Isododecanoyl-CoA; LysoPA(i-12:0/0:0); NAD; NADH; PA(i-12:0/a-21:0); PG(16:0/16:0); PGP(i-12:0/a-21:0); Phosphate; Pyrophosphate; Water

## References
PMID 16678169, PMID 21173190, PMID 22409430, PMID 18238778